Generated by homology with MetaCyc database (JunGeng/Microbiota-D3): biotin biosynthesis from 8-amino-7-oxononanoate II
Organism: Fusobacterium periodonticum
3 reactions and 3 genes.

- 8-amino-7-oxononanoate + L-lysine <-> (S)-2-amino-6-oxohexanoate + 7,8-diaminopelargonate in the system. lysine--8-amino-7-oxononanoate transaminase;lysine-8-amino-7-oxononanoate aminotransferase (EC 2.6.1.105), encoded by WP_008793724.1.
- ATP + CO2 + 7,8-diaminopelargonate -> ADP + dethiobiotin + 3 H+ + phosphate in the system. dethiobiotin synthetase (EC 6.3.3.3), encoded by WP_008793725.1.
- dethiobiotin + 2 Reduced-2Fe-2S-Ferredoxins + 2 S-Adenosyl-L-methionine + S-sulfanyl-[sulfur acceptor] -> biotin + 2 5'-deoxyadenosine + 2 L-methionine + 2 Oxidized-2Fe-2S-Ferredoxins + Unsulfurated-Sulfur-Acceptors in the system. biotin synthase (EC 2.8.1.6), encoded by WP_008793726.1.

Genes: WP_008793724.1, WP_008793725.1, WP_008793726.1